Vitamin B2 metabolism in an organism or community that the file does not name
Subsystem of Psychrobacter_sp_S18_bc14_testmultiplegenomes (TheMEMOLab/SalmonMicrobialGenomeAtlas_SMGA), a genome-scale metabolic model of an organism or community that the file does not name. It holds 11 reactions and 15 genes.

1. 3,4-Dihydroxy-2-butanone-4-phosphate synthase (DB4PS), EC 4.1.99.12
   D-ribulose 5-phosphate(2-) -> 3,4-dihydroxy-2-butanone 4-phosphate + Formate + H+  (cytosol)
   Genes: Psychrobacter_sp._S18_bc14__testmultiplegenomes.RAST.CDS.2490

2. riboflavin synthase (RBFSa), EC 2.5.1.78, 2.5.1.9
   4-(1-D-Ribitylamino)-5-aminouracil + 3,4-dihydroxy-2-butanone 4-phosphate -> 6,7-Dimethyl-8-(1-D-ribityl)lumazine + 2 H2O + phosphate  (cytosol)
   Genes: Psychrobacter_sp._S18_bc14__testmultiplegenomes.RAST.CDS.2183

3. riboflavin synthase (RBFSb), EC 2.5.1.9
   2 6,7-Dimethyl-8-(1-D-ribityl)lumazine -> 4-(1-D-Ribitylamino)-5-aminouracil + Riboflavin  (cytosol)
   Genes: Psychrobacter_sp._S18_bc14__testmultiplegenomes.RAST.CDS.2312

4. Riboflavin Kinase (RBFK), EC 2.7.1.26
   ATP + Riboflavin -> ADP + FMN + H+  (cytosol)
   Genes: Psychrobacter_sp._S18_bc14__testmultiplegenomes.RAST.CDS.1717

5. FMN Adenylyltransferase (FMNAT), EC 2.7.7.2
   ATP + FMN + H+ -> FAD + Diphosphate  (cytosol)
   Genes: Psychrobacter_sp._S18_bc14__testmultiplegenomes.RAST.CDS.1717

6. Ferroxidase (FERO), EC 1.16.3.1
   4 Fe2+ + 4 H+ + O2 -> 4 Fe3+ + 2 H2O  (cytosol)
   Genes: Psychrobacter_sp._S18_bc14__testmultiplegenomes.RAST.CDS.568 or Psychrobacter_sp._S18_bc14__testmultiplegenomes.RAST.CDS.567

7. GTP cyclohydrolase II (GTPCII)
   GTP + 3 H2O -> 2,5-Diamino-6-hydroxy-4-(5-phosphoribosylamino)-pyrimidine + Formate + 2 H+ + Diphosphate  (cytosol)
   Genes: Psychrobacter_sp._S18_bc14__testmultiplegenomes.RAST.CDS.2732 or Psychrobacter_sp._S18_bc14__testmultiplegenomes.RAST.CDS.2490

8. diaminohydroxyphosphoribosylaminopyrimidine deaminase (DHPPDA)
   2,5-Diamino-6-hydroxy-4-(5-phosphoribosylamino)-pyrimidine + H2O + H+ -> 5-Amino-6-(5-phosphoribosylamino)uracil + Ammonium  (cytosol)
   Genes: Psychrobacter_sp._S18_bc14__testmultiplegenomes.RAST.CDS.2313 or Psychrobacter_sp._S18_bc14__testmultiplegenomes.RAST.CDS.2314 or Psychrobacter_sp._S18_bc14__testmultiplegenomes.RAST.CDS.2315

9. 5-amino-6-(5-phosphoribosylamino)uracil reductase (APRAUR), EC 1.1.1.193
   5-Amino-6-(5-phosphoribosylamino)uracil + H+ + NADPH -> 5-Amino-6-(5-phosphoribitylamino)uracil + NADP+  (cytosol)
   Genes: Psychrobacter_sp._S18_bc14__testmultiplegenomes.RAST.CDS.2313 or Psychrobacter_sp._S18_bc14__testmultiplegenomes.RAST.CDS.2315 or Psychrobacter_sp._S18_bc14__testmultiplegenomes.RAST.CDS.2314

10. GTP diphosphokinase (GTPDPK), EC 2.7.6.5
   ATP + GTP -> AMP + Guanosine 3-diphosphate 5-triphosphate + H+  (cytosol)
   Genes: (Psychrobacter_sp._S18_bc14__testmultiplegenomes.RAST.CDS.2923 or Psychrobacter_sp._S18_bc14__testmultiplegenomes.RAST.CDS.2924) or Psychrobacter_sp._S18_bc14__testmultiplegenomes.RAST.CDS.1660

11. 5-Nucleotidase (dTMP) (NTD5_a), EC 3.1.3.35, 3.1.3.5, 3.1.3.89
   H2O + NMN -> phosphate + N-Ribosylnicotinamide  (cytosol)
   Genes: Psychrobacter_sp._S18_bc14__testmultiplegenomes.RAST.CDS.2003 or Psychrobacter_sp._S18_bc14__testmultiplegenomes.RAST.CDS.1387